pyruvate fermentation to butanol II (engineered) in an organism or community that the file does not name
Subsystem of Clostridium_sp_M62 (aitorres2/Analysis-of-Metabolic-Interactions-in-a-Synthetic-Consortium-Including-Butyrogenic-Gut-Microbes), a genome-scale metabolic model of an organism or community that the file does not name. It holds 25 reactions and 4 genes.

reaction | equation | compartment | EC | gene rule | PMID
rxn00178_c0: Acetyl-CoA:acetyl-CoA C-acetyltransferase | 2 Acetyl-CoA <-> CoA + Acetoacetyl-CoA | cytosol | 2.3.1.16, 2.3.1.9 | contig_34_83763_82588 | -
rxn01451_c0: (S)-3-Hydroxybutanoyl-CoA:NAD+ oxidoreductase | NAD + (S)-3-Hydroxybutyryl-CoA <-> H+ + NADH + Acetoacetyl-CoA | cytosol | 1.1.1.35 | contig_34_81391_80561 | -
rxn00869_c0: butanal:NAD+ oxidoreductase (CoA-acylating) | NAD + CoA + Butanal <-> H+ + NADH + Butyryl-CoA | cytosol | 1.2.1.10 | - | -
rxn00874_c0: butanoyl-CoA:acetyl-CoA C-butanoyltransferase | Acetyl-CoA + Butyryl-CoA <-> CoA + 3-Oxohexanoyl-CoA | cytosol | 2.3.1.9, 2.3.1.16 | contig_34_83769_82594 | -
rxn03249_c0: (S)-Hydroxyhexanoyl-CoA:NAD+ oxidoreductase | NAD + (S)-Hydroxyhexanoyl-CoA <-> H+ + NADH + 3-Oxohexanoyl-CoA | cytosol | 1.1.1.35 | contig_34_81391_80561 | -
rxn02167_c0: (S)-3-Hydroxybutanoyl-CoA hydro-lyase | (S)-3-Hydroxybutyryl-CoA <-> H2O + Crotonyl-CoA | cytosol | 4.2.1.150 | contig_34_82254_81502 | -
rxn02168_c0: (3R)-3-Hydroxybutanoyl-CoA hydro-lyase | (R)-3-Hydroxybutanoyl-CoA <-> H2O + Crotonyl-CoA | cytosol | 4.2.1.150 | contig_34_82254_81502 | -
rxn03874_c0: rxn03874 | H2O + H+ + Crotonyl-CoA <-> 3-Hydroxybutanoyl-CoA | cytosol | 4.2.1.150 | contig_34_82254_81502 | -
rxn03239_c0: (S)-3-Hydroxyhexadecanoyl-CoA:NAD+ oxidoreductase | NAD + (S)-3-Hydroxyhexadecanoyl-CoA <-> H+ + NADH + 3-Oxopalmitoyl-CoA | cytosol | 1.1.1.35 | contig_34_81391_80561 | -
rxn03242_c0: (S)-3-Hydroxydodecanoyl-CoA:NAD+ oxidoreductase | NAD + (S)-3-Hydroxydodecanoyl-CoA <-> H+ + NADH + 3-Oxododecanoyl-CoA | cytosol | 1.1.1.35 | contig_34_81391_80561 | -
rxn03244_c0: (S)-Hydroxydecanoyl-CoA:NAD+ oxidoreductase | NAD + (S)-Hydroxydecanoyl-CoA <-> H+ + NADH + 3-Oxodecanoyl-CoA | cytosol | 1.1.1.35 | contig_34_81391_80561 | -
rxn03246_c0: (S)-Hydroxyoctanoyl-CoA:NAD+ oxidoreductase | NAD + (S)-Hydroxyoctanoyl-CoA <-> H+ + NADH + 3-Oxooctanoyl-CoA | cytosol | 1.1.1.35 | contig_34_81391_80561 | -
rxn03287_c0: 3alpha,7alpha,24-trihydroxy-5beta-cholestanoyl-CoA:NAD+ oxidoreductase | NAD + 3alpha,7alpha,24-Trihydroxy-5beta-cholestanoyl-CoA <-> H+ + NADH + 3alpha,7alpha-Dihydroxy-5beta-24-oxocholestanoyl-CoA | cytosol | 1.1.1.35 | contig_34_81391_80561 | -
rxn03289_c0: 3alpha,7alpha,12alpha,24-tetrahydroxy-5beta-cholestanoyl-CoA:NAD+ oxidoreductase | NAD + 3alpha,7alpha,12alpha,24-Tetrahydroxy-5beta-cholestanoyl-CoA <-> H+ + NADH + 3alpha,7alpha,12alpha-Trihydroxy-5beta-24-oxocholestanoyl-CoA | cytosol | 1.1.1.35 | contig_34_81391_80561 | -
rxn15495_c0: 3alpha,7alpha,12alpha,24-tetrahydroxy-5beta-cholestanoyl-CoA:NAD+ oxidoreductase | NAD + (24R,25R)-3alpha,7alpha,12alpha,24-Tetrahydroxy-5beta-cholestan-26- oyl-CoA <-> H+ + NADH + 3alpha,7alpha,12alpha-Trihydroxy-5beta-24-oxocholestanoyl-CoA | cytosol | 1.1.1.35 | contig_34_81391_80561 | -
rxn03860_c0: (3S)-3-Hydroxyacyl-CoA:NAD+ oxidoreductase | NAD + (Hydroxymethylphenyl)succinyl-CoA <-> H+ + NADH + Benzoylsuccinyl-CoA | cytosol | 1.1.1.35 | contig_34_81391_80561 | -
rxn04750_c0: (S)-3-hydroxyacyl-CoA:NAD+ oxidoreductase | H+ + NADH + 3-Oxoadipyl-CoA -> NAD + (3S)-3-Hydroxyadipyl-CoA | cytosol | 1.1.1.35 | contig_34_81391_80561 | -
rxn06037_c0: (3S)-3-Hydroxyacyl-CoA:NAD+ oxidoreductase | NAD + (S)-3-Hydroxyacyl-CoA <-> H+ + NADH + 3-Oxoacyl-CoA | cytosol | 1.1.1.35 | contig_34_81391_80561 | -
rxn06777_c0: (S)-3-Hydroxytetradecanoyl-CoA:NAD+ oxidoreductase | H+ + NADH + 3-Oxotetradecanoyl-CoA -> NAD + (S)-3-Hydroxytetradecanoyl-CoA | cytosol | 1.1.1.35 | contig_34_81391_80561 | -
rxn07680_c0: rxn07680 | NAD + 3-Hydroxy-OPC8-CoA <-> H+ + NADH + 3-Oxo-OPC8-CoA | cytosol | 1.1.1.35 | contig_34_81391_80561 | -
rxn07684_c0: rxn07684 | NAD + 3-Hydroxy-OPC6-CoA <-> H+ + NADH + 3-Oxo-OPC6-CoA | cytosol | 1.1.1.35 | contig_34_81391_80561 | -
rxn07688_c0: rxn07688 | NAD + 3-Hydroxy-OPC4-CoA <-> H+ + NADH + 3-Oxo-OPC4-CoA | cytosol | 1.1.1.35 | contig_34_81391_80561 | -
rxn07883_c0: 3-hydroxy-5-methylhex-4-enoyl-CoA:NAD+ oxidoreductase | NAD + 3-Hydroxy-5-methylhex-4-enoyl-CoA <-> H+ + NADH + 5-Methyl-3-oxo-4-hexenoyl-CoA | cytosol | 1.1.1.35 | contig_34_81391_80561 | -
rxn08700_c0: 3-hydroxyacyl-CoA dehydrogenase (3-oxooctadecanoyl-CoA) | NAD + (S)-3-Hydroxyoctadecanoyl-CoA -> H+ + NADH + 3-Oxostearoyl-CoA | cytosol | 1.1.1.35 | contig_34_81391_80561 | -
rxn15510_c0: 3-Hydroxy-2-methylpropanoate:NAD+ oxidoreductase | NAD + (2R)-3-hydroxy-2-methylpropanoate <-> H+ + NADH + (2S)-2-methyl-3-oxopropanoate | cytosol | 1.1.1.35 | contig_34_81391_80561 | -